One subsystem of Fischerella-sp-NIES-3754 (paromita98/RECONSTRUCTION-OF-GENOME-SCALE-METABOLIC-MODEL), a genome-scale metabolic model of an organism or community that the file does not name: 3 reactions and 3 genes.

1. 3-oxoadipate:NAD+ oxidoreductase, EC 1.3.1.32
   H+ + NADH + Maleylacetate -> NAD + 3-Oxoadipate  (cytosol)
   Genes: NZ_AP017305_1_109127_107763 or NZ_AP017305_1_5547759_5546338 or NZ_AP017305_1_5583292_5581853

2. 3-oxoadipate:NADP+ oxidoreductase, EC 1.3.1.32
   H+ + NADPH + Maleylacetate -> NADP + 3-Oxoadipate  (cytosol)
   Genes: NZ_AP017305_1_109127_107763 or NZ_AP017305_1_5547759_5546338 or NZ_AP017305_1_5583292_5581853

3. maleylacetate reductase, EC 1.3.1.32
   H+ + NADH + 5-Methylmaleylacetate -> NAD + 2-Methyl-3-oxoadipate  (cytosol)
   Genes: NZ_AP017305_1_109127_107763 or NZ_AP017305_1_5547759_5546338 or NZ_AP017305_1_5583292_5581853

Subsystem: 3-chlorocatechol degradation II (ortho)